modelKMX_Inulinase (edkerk/pcSecYeastSpecies): Reactions with no subsystem (part 11 of 106)
Organism: an organism or community that the file does not name
17131 reactions and 738 genes.

2106. 3-sn-phosphatidate phosphohydrolase
   H2O + sphinganine 1-phosphate → phosphate + sphinganine  (cytoplasm)
   Genes: KLMA_20679

2107. acyl-CoA synthesis
   H+ + AMP + diphosphate + acyl-CoA → ATP + coenzyme A + fatty acid  (cytoplasm)
   Genes: KLMA_30088

2108. acyl-CoA synthesis
   H+ + AMP + diphosphate + acyl-CoA → ATP + coenzyme A + fatty acid  (cytoplasm)
   Genes: KLMA_70312

2109. 1-Acyl-sn-glycero-3-phosphoethanolamine aldehydohydrolase
   H2O + 1-acyl-sn-glycero-3-phosphoethanolamine → fatty acid + sn-glycero-3-phosphoethanolamine  (cytoplasm)
   Genes: KLMA_50177

2110. 1-Acyl-sn-glycero-3-phosphoethanolamine aldehydohydrolase
   H2O + 1-acyl-sn-glycero-3-phosphoethanolamine → fatty acid + sn-glycero-3-phosphoethanolamine  (cytoplasm)
   Genes: KLMA_10260

2111. 1-Acyl-sn-glycero-3-phosphoethanolamine aldehydohydrolase
   H2O + 1-acyl-sn-glycero-3-phosphoethanolamine → fatty acid + sn-glycero-3-phosphoethanolamine  (cytoplasm)
   Genes: KLMA_30152

2112. 6-O-{alpha-D-mannosyl-(1->2)-alpha-D-mannosyl-(1->6)-2-O-[(2-aminoethyl)phosphoryl]-alpha-D-mannosyl-(1->4)-alpha-D-glucosaminyl}-O-acyl-1-phosphatidyl-1D-myo-inositol[c]+phosphatidylethanolamine[c]=>6-[6-(2-aminoethylphosphoryl)-alpha-mannosyl-(1->6)-2-(2-aminoethylphosphoryl)-alpha-mannosyl-(1->6)-alpha-2-(2-aminoethylphosphoryl)mannosyl-(1->4)-alpha-glucosaminyl]-O-acyl-1-phosphatidyl-1D-myo-inositol[c]+diglyceride[c]
   phosphatidylethanolamine + 6-O-{alpha-D-mannosyl-(1->2)-alpha-D-mannosyl-(1->6)-2-O-[(2-aminoethyl)phosphoryl]-alpha-D-mannosyl-(1->4)-alpha-D-glucosaminyl}-O-acyl-1-phosphatidyl-1D-myo-inositol → diglyceride + 6-[6-(2-aminoethylphosphoryl)-alpha-mannosyl-(1->6)-2-(2-aminoethylphosphoryl)-alpha-mannosyl-(1->6)-alpha-2-(2-aminoethylphosphoryl)mannosyl-(1->4)-alpha-glucosaminyl]-O-acyl-1-phosphatidyl-1D-myo-inositol  (cytoplasm)
   Genes: KLMA_30302

2113. CMP-2-aminoethylphosphonate:1,2-diacylglycerol ethanolaminephosphotransferase
   CMP-2-aminoethylphosphonate + diglyceride → H+ + CMP + diacylglyceryl-2-aminoethylphosphonate  (cytoplasm)
   Genes: KLMA_60263

2114. G00140[c]+phosphatidylethanolamine[c]<=>diglyceride[c]+G00141[c]
   diglyceride + G00141 → phosphatidylethanolamine + G00140  (cytoplasm)
   Genes: KLMA_30302

2115. G00140[c]+phosphatidylethanolamine[c]<=>diglyceride[c]+G00141[c]
   phosphatidylethanolamine + G00140 → diglyceride + G00141  (cytoplasm)
   Genes: KLMA_30302

2116. Phsophatidyl-L-serine carboxy-lyase
   phosphatidyl-L-serine → carbon dioxide + phosphatidylethanolamine  (cytoplasm)
   Genes: KLMA_30194

2117. acetyl-CoA:L-serine O-acetyltransferase
   acetyl-CoA + L-serine → coenzyme A + O-acetyl-L-serine  (cytoplasm)

2118. O3-Acetyl-L-serine acetate-lyase (adding hydrogen sulfide)
   H+ + thiosulfate + O-acetyl-L-serine → acetate + S-sulfo-L-cysteine  (cytoplasm)
   Genes: KLMA_40510

2119. O3-acetyl-L-serine:thiosulfate 2-amino-2-carboxyethyltransferase (reducing, L-cysteine-forming);
   TRX1 + thiosulfate + O-acetyl-L-serine → acetate + sulphite + TRX1 disulphide + L-cysteine  (cytoplasm)
   Genes: KLMA_40047

2120. 3-Mercaptopyruvate:cyanide sulfurtransferase
   sulphite + mercaptopyruvate → H+ + pyruvate + thiosulfate  (cytoplasm)
   Genes: KLMA_30449

2121. O3-acetyl-L-serine:thiosulfate 2-amino-2-carboxyethyltransferase (reducing, L-cysteine-forming);
   TRX1 + thiosulfate + O-acetyl-L-serine → acetate + sulphite + TRX1 disulphide + L-cysteine  (cytoplasm)
   Genes: KLMA_10677

2122. O3-acetyl-L-serine:thiosulfate 2-amino-2-carboxyethyltransferase (reducing, L-cysteine-forming);
   TRX1 + thiosulfate + O-acetyl-L-serine → acetate + sulphite + TRX1 disulphide + L-cysteine  (cytoplasm)
   Genes: KLMA_50076

2123. L-serine[c]<=>dehydroalanine[c]+H2O[c]
   L-serine → H2O + dehydroalanine  (cytoplasm)
   Genes: KLMA_10018

2124. L-serine[c]<=>dehydroalanine[c]+H2O[c]
   H2O + dehydroalanine → L-serine  (cytoplasm)
   Genes: KLMA_10018

2125. L-serine[c]<=>dehydroalanine[c]+H2O[c]
   L-serine → H2O + dehydroalanine  (cytoplasm)
   Genes: KLMA_20637

2126. L-serine[c]<=>dehydroalanine[c]+H2O[c]
   H2O + dehydroalanine → L-serine  (cytoplasm)
   Genes: KLMA_20637

2127. L-serine hydro-lyase (adding indole; L-tryptophan-forming)
   L-serine + indole → H2O + L-tryptophan  (cytoplasm)
   Genes: KLMA_20046

2128. L-Tryptophan -tRNA(Trp) ligase (AMP-forming)
   ATP + L-tryptophan + tRNA(Trp), cytoplasmic → AMP + diphosphate + Trp-tRNA(Trp)  (cytoplasm)
   Genes: KLMA_50269

2129. r_KLMA_10137_peptide_translation
   1499 ATP + 2998 H2O + 1499 GTP + 37 Val-tRNA(Val) + 42 Ile-tRNA(Ile) + 70 Leu-tRNA(Leu) + 14 Trp-tRNA(Trp) + 13 Met-tRNA(Met) + 6 Cys-tRNA(Cys) + 16 His-tRNA(His) + 26 Tyr-tRNA(Tyr) + 48 Ala-tRNA(Ala) + 43 Asn-tRNA(Asn) + 28 Gln-tRNA(Gln) + 32 Gly-tRNA(Gly) + 80 Lys-tRNA(Lys) + 37 Phe-tRNA(Phe) + 25 Pro-tRNA(Pro) + 59 Ser-tRNA(Ser) + 34 Thr-tRNA(Thr) + 51 Asp-tRNA(Asp) + 27 s_0428 + 61 s_0748 → 2998 H+ + 1499 ADP + 2998 phosphate + 1499 GDP + 37 tRNA(Val), cytoplasmic + 42 tRNA(Ile), cytoplasmic + 70 tRNA(Leu), cytoplasmic + 14 tRNA(Trp), cytoplasmic + 13 tRNA(Met), cytoplasmic + 6 tRNA(Cys), cytoplasmic + 16 tRNA(His), cytoplasmic + 26 tRNA(Tyr), cytoplasmic + 48 tRNA(Ala), cytoplasmic + 43 tRNA(Asn), cytoplasmic + 28 tRNA(Gln), cytoplasmic + 32 tRNA(Gly), cytoplasmic + 80 tRNA(Lys), cytoplasmic + 37 tRNA(Phe), cytoplasmic + 25 tRNA(Pro), cytoplasmic + 59 tRNA(Ser), cytoplasmic + 34 tRNA(Thr), cytoplasmic + 51 tRNA(Asp), cytoplasmic + KLMA 10137 peptide + 27 s_1583 + 61 s_1591  (cytoplasm)

2130. KLMA_10137 folding into c
   KLMA 10137 peptide → KLMA 10137 folding  (cytoplasm)

2131. r_1097_complex_formation
   KLMA 10137 folding → r 1097 complex  (cytoplasm)

2132. r_1098_complex_formation
   KLMA 10137 folding → r 1098 complex  (cytoplasm)

2133. KLMA_10137 Misfolding
   KLMA 10137 folding → KLMA 10137 misfolding  (cytoplasm)

2134. KLMA_10137 Misfolding
   KLMA 10137 misfolding → KLMA 10137 subunit  (cytoplasm)

2135. r_KLMA_10137_subunit_degradation
   972 ATP + 972 H2O + KLMA 10137 subunit → 972 H+ + 972 ADP + 972 phosphate + 32 L-glycine + 59 L-serine + 61 L-glutamate + 28 L-glutamine + 51 L-aspartate + 48 L-alanine + 43 L-asparagine + 27 L-arginine + 34 L-threonine + 6 L-cysteine + 14 L-tryptophan + 13 L-methionine + 70 L-leucine + 37 L-valine + 42 L-isoleucine + 80 L-lysine + 25 L-proline + 16 L-histidine + 37 L-phenylalanine + 26 L-tyrosine  (cytoplasm)

2136. L-Serine:tRNA(Ser) ligase (AMP-forming)
   ATP + L-serine + tRNA(Ser), cytoplasmic → H+ + AMP + diphosphate + Ser-tRNA(Ser)  (cytoplasm)
   Genes: KLMA_10524

2137. r_KLMA_10153_peptide_translation
   1597 ATP + 3194 H2O + 1597 GTP + 41 Val-tRNA(Val) + 49 Ile-tRNA(Ile) + 70 Leu-tRNA(Leu) + 9 Trp-tRNA(Trp) + 19 Met-tRNA(Met) + 9 Cys-tRNA(Cys) + 17 His-tRNA(His) + 18 Tyr-tRNA(Tyr) + 68 Ala-tRNA(Ala) + 37 Asn-tRNA(Asn) + 28 Gln-tRNA(Gln) + 68 Gly-tRNA(Gly) + 52 Lys-tRNA(Lys) + 33 Phe-tRNA(Phe) + 41 Pro-tRNA(Pro) + 59 Ser-tRNA(Ser) + 53 Thr-tRNA(Thr) + 47 Asp-tRNA(Asp) + 32 s_0428 + 48 s_0748 → 3194 H+ + 1597 ADP + 3194 phosphate + 1597 GDP + 41 tRNA(Val), cytoplasmic + 49 tRNA(Ile), cytoplasmic + 70 tRNA(Leu), cytoplasmic + 9 tRNA(Trp), cytoplasmic + 19 tRNA(Met), cytoplasmic + 9 tRNA(Cys), cytoplasmic + 17 tRNA(His), cytoplasmic + 18 tRNA(Tyr), cytoplasmic + 68 tRNA(Ala), cytoplasmic + 37 tRNA(Asn), cytoplasmic + 28 tRNA(Gln), cytoplasmic + 68 tRNA(Gly), cytoplasmic + 52 tRNA(Lys), cytoplasmic + 33 tRNA(Phe), cytoplasmic + 41 tRNA(Pro), cytoplasmic + 59 tRNA(Ser), cytoplasmic + 53 tRNA(Thr), cytoplasmic + 47 tRNA(Asp), cytoplasmic + KLMA 10153 peptide + 32 s_1583 + 48 s_1591  (cytoplasm)

2138. L-Threonine:tRNA(Thr) ligase (AMP-forming)
   ATP + L-threonine + tRNA(Thr), cytoplasmic → AMP + diphosphate + Thr-tRNA(Thr)  (cytoplasm)
   Genes: KLMA_60476

2139. r_KLMA_10155_peptide_translation
   1839 ATP + 3678 H2O + 1839 GTP + 72 Val-tRNA(Val) + 72 Ile-tRNA(Ile) + 104 Leu-tRNA(Leu) + 12 Trp-tRNA(Trp) + 21 Met-tRNA(Met) + 7 Cys-tRNA(Cys) + 14 His-tRNA(His) + 32 Tyr-tRNA(Tyr) + 66 Ala-tRNA(Ala) + 41 Asn-tRNA(Asn) + 25 Gln-tRNA(Gln) + 63 Gly-tRNA(Gly) + 60 Lys-tRNA(Lys) + 50 Phe-tRNA(Phe) + 24 Pro-tRNA(Pro) + 79 Ser-tRNA(Ser) + 56 Thr-tRNA(Thr) + 43 Asp-tRNA(Asp) + 25 s_0428 + 53 s_0748 → 3678 H+ + 1839 ADP + 3678 phosphate + 1839 GDP + 72 tRNA(Val), cytoplasmic + 72 tRNA(Ile), cytoplasmic + 104 tRNA(Leu), cytoplasmic + 12 tRNA(Trp), cytoplasmic + 21 tRNA(Met), cytoplasmic + 7 tRNA(Cys), cytoplasmic + 14 tRNA(His), cytoplasmic + 32 tRNA(Tyr), cytoplasmic + 66 tRNA(Ala), cytoplasmic + 41 tRNA(Asn), cytoplasmic + 25 tRNA(Gln), cytoplasmic + 63 tRNA(Gly), cytoplasmic + 60 tRNA(Lys), cytoplasmic + 50 tRNA(Phe), cytoplasmic + 24 tRNA(Pro), cytoplasmic + 79 tRNA(Ser), cytoplasmic + 56 tRNA(Thr), cytoplasmic + 43 tRNA(Asp), cytoplasmic + KLMA 10155 peptide + 25 s_1583 + 53 s_1591  (cytoplasm)

2140. KLMA_10155_Post_translation_PSTA_sec_RAC_complex
   KLMA 10155 peptide → KLMA 10155 translocate 1  (cytoplasm)

2141. KLMA_10155_Post_translation_PSTA_sec_Ssa1_Ydj1_Snl1_complex
   ATP + H2O + KLMA 10155 translocate 1 → H+ + ADP + phosphate + KLMA 10155 translocate 2  (cytoplasm)

2142. KLMA_10155_Post_translation_PSTA_sec_SEC61SEC63C_complex
   KLMA 10155 translocate 2 → KLMA 10155 translocate 3  (cytoplasm)

2143. L-Tyrosine:tRNA(Tyr) ligase (AMP-forming)
   ATP + L-tyrosine + tRNA(Tyr), cytoplasmic → AMP + diphosphate + Tyr-tRNA(Tyr)  (cytoplasm)
   Genes: KLMA_10797

2144. r_KLMA_10157_peptide_translation
   673 ATP + 1346 H2O + 673 GTP + 34 Val-tRNA(Val) + 27 Ile-tRNA(Ile) + 22 Leu-tRNA(Leu) + 2 Trp-tRNA(Trp) + 5 Met-tRNA(Met) + 3 Cys-tRNA(Cys) + 13 His-tRNA(His) + 10 Tyr-tRNA(Tyr) + 19 Ala-tRNA(Ala) + 14 Asn-tRNA(Asn) + 17 Gln-tRNA(Gln) + 21 Gly-tRNA(Gly) + 25 Lys-tRNA(Lys) + 12 Phe-tRNA(Phe) + 10 Pro-tRNA(Pro) + 30 Ser-tRNA(Ser) + 22 Thr-tRNA(Thr) + 19 Asp-tRNA(Asp) + 7 s_0428 + 24 s_0748 → 1346 H+ + 673 ADP + 1346 phosphate + 673 GDP + 34 tRNA(Val), cytoplasmic + 27 tRNA(Ile), cytoplasmic + 22 tRNA(Leu), cytoplasmic + 2 tRNA(Trp), cytoplasmic + 5 tRNA(Met), cytoplasmic + 3 tRNA(Cys), cytoplasmic + 13 tRNA(His), cytoplasmic + 10 tRNA(Tyr), cytoplasmic + 19 tRNA(Ala), cytoplasmic + 14 tRNA(Asn), cytoplasmic + 17 tRNA(Gln), cytoplasmic + 21 tRNA(Gly), cytoplasmic + 25 tRNA(Lys), cytoplasmic + 12 tRNA(Phe), cytoplasmic + 10 tRNA(Pro), cytoplasmic + 30 tRNA(Ser), cytoplasmic + 22 tRNA(Thr), cytoplasmic + 19 tRNA(Asp), cytoplasmic + KLMA 10157 peptide + 7 s_1583 + 24 s_1591  (cytoplasm)

2145. KLMA_10157 folding into c
   KLMA 10157 peptide → KLMA 10157 folding  (cytoplasm)

2146. r_0058_fwd_complex_formation
   KLMA 10157 folding → r 0058 fwd complex  (cytoplasm)

2147. r_0058_rvs_complex_formation
   KLMA 10157 folding → r 0058 rvs complex  (cytoplasm)

2148. r_0069_complex_formation
   KLMA 10157 folding → r 0069 complex  (cytoplasm)

2149. KLMA_10157 Misfolding
   KLMA 10157 folding → KLMA 10157 misfolding  (cytoplasm)

2150. KLMA_10157 Misfolding
   KLMA 10157 misfolding → KLMA 10157 subunit  (cytoplasm)

2151. r_KLMA_10157_subunit_degradation
   435 ATP + 435 H2O + KLMA 10157 subunit → 435 H+ + 435 ADP + 435 phosphate + 21 L-glycine + 30 L-serine + 24 L-glutamate + 17 L-glutamine + 19 L-aspartate + 19 L-alanine + 14 L-asparagine + 7 L-arginine + 22 L-threonine + 3 L-cysteine + 2 L-tryptophan + 5 L-methionine + 22 L-leucine + 34 L-valine + 27 L-isoleucine + 25 L-lysine + 10 L-proline + 13 L-histidine + 12 L-phenylalanine + 10 L-tyrosine  (cytoplasm)

2152. L-Serine hydro-lyase (adding homocysteine)
   L-serine + selenohomocysteine → H2O + L-selenocystathionine  (cytoplasm)
   Genes: KLMA_20288

2153. Selenocystathionine L-homocysteine-lyase (deaminating)
   H2O + L-selenocystathionine → pyruvate + ammonium + selenohomocysteine  (cytoplasm)
   Genes: KLMA_30325

2154. 5-methyltetrahydropteroyltri-L-glutamate:L-selenohomocysteine Se-methyltransferase
   5-methyltetrahydropteroyltri-L-glutamic acid + selenohomocysteine → tetrahydropteroyltri-L-glutamic acid + L-selenomethionine  (cytoplasm)
   Genes: KLMA_80348

2155. Selenomethionine methanethiol-lyase (deaminating)
   H2O + L-selenomethionine → ammonium + 2-oxobutanoate + methaneselenol  (cytoplasm)
   Genes: KLMA_20354

2156. Selenomethionine methanethiol-lyase (deaminating)
   H2O + L-selenomethionine → ammonium + 2-oxobutanoate + methaneselenol  (cytoplasm)
   Genes: KLMA_80406

2157. L-tyrosine:2-oxoglutarate aminotransferase
   2-oxoglutarate + L-tyrosine → L-glutamate + 3-(4-hydroxyphenyl)pyruvate  (cytoplasm)
   Genes: KLMA_20259

2158. L-tyrosine:2-oxoglutarate aminotransferase
   2-oxoglutarate + L-tyrosine → L-glutamate + 3-(4-hydroxyphenyl)pyruvate  (cytoplasm)
   Genes: KLMA_50151

2159. L-Tyrosine:tRNA(Tyr) ligase (AMP-forming)
   ATP + L-tyrosine + tRNA(Tyr), cytoplasmic → AMP + diphosphate + Tyr-tRNA(Tyr)  (cytoplasm)
   Genes: KLMA_30211

2160. r_KLMA_10159_peptide_translation
   709 ATP + 1418 H2O + 709 GTP + 34 Val-tRNA(Val) + 24 Ile-tRNA(Ile) + 36 Leu-tRNA(Leu) + 8 Trp-tRNA(Trp) + 9 Met-tRNA(Met) + 5 Cys-tRNA(Cys) + 9 His-tRNA(His) + 22 Tyr-tRNA(Tyr) + 24 Ala-tRNA(Ala) + 13 Asn-tRNA(Asn) + 11 Gln-tRNA(Gln) + 20 Gly-tRNA(Gly) + 22 Lys-tRNA(Lys) + 25 Phe-tRNA(Phe) + 16 Pro-tRNA(Pro) + 17 Ser-tRNA(Ser) + 28 Thr-tRNA(Thr) + 8 Asp-tRNA(Asp) + 12 s_0428 + 11 s_0748 → 1418 H+ + 709 ADP + 1418 phosphate + 709 GDP + 34 tRNA(Val), cytoplasmic + 24 tRNA(Ile), cytoplasmic + 36 tRNA(Leu), cytoplasmic + 8 tRNA(Trp), cytoplasmic + 9 tRNA(Met), cytoplasmic + 5 tRNA(Cys), cytoplasmic + 9 tRNA(His), cytoplasmic + 22 tRNA(Tyr), cytoplasmic + 24 tRNA(Ala), cytoplasmic + 13 tRNA(Asn), cytoplasmic + 11 tRNA(Gln), cytoplasmic + 20 tRNA(Gly), cytoplasmic + 22 tRNA(Lys), cytoplasmic + 25 tRNA(Phe), cytoplasmic + 16 tRNA(Pro), cytoplasmic + 17 tRNA(Ser), cytoplasmic + 28 tRNA(Thr), cytoplasmic + 8 tRNA(Asp), cytoplasmic + KLMA 10159 peptide + 12 s_1583 + 11 s_1591  (cytoplasm)

2161. KLMA_10159_Post_translation_PSTA_sec_RAC_complex
   KLMA 10159 peptide → KLMA 10159 translocate 1  (cytoplasm)

2162. KLMA_10159_Post_translation_PSTA_sec_Ssa1_Ydj1_Snl1_complex
   ATP + H2O + KLMA 10159 translocate 1 → H+ + ADP + phosphate + KLMA 10159 translocate 2  (cytoplasm)

2163. KLMA_10159_Post_translation_PSTA_sec_SEC61SEC63C_complex
   KLMA 10159 translocate 2 → KLMA 10159 translocate 3  (cytoplasm)

2164. L-Valine:tRNAVal ligase (AMP-forming)
   ATP + L-valine + tRNA(Val), cytoplasmic → AMP + diphosphate + Val-tRNA(Val)  (cytoplasm)
   Genes: KLMA_50431

2165. r_KLMA_10163_peptide_translation
   657 ATP + 1314 H2O + 657 GTP + 16 Val-tRNA(Val) + 29 Ile-tRNA(Ile) + 29 Leu-tRNA(Leu) + 7 Trp-tRNA(Trp) + 9 Met-tRNA(Met) + 3 Cys-tRNA(Cys) + 12 His-tRNA(His) + 10 Tyr-tRNA(Tyr) + 16 Ala-tRNA(Ala) + 18 Asn-tRNA(Asn) + 12 Gln-tRNA(Gln) + 15 Gly-tRNA(Gly) + 29 Lys-tRNA(Lys) + 15 Phe-tRNA(Phe) + 15 Pro-tRNA(Pro) + 26 Ser-tRNA(Ser) + 17 Thr-tRNA(Thr) + 18 Asp-tRNA(Asp) + 10 s_0428 + 22 s_0748 → 1314 H+ + 657 ADP + 1314 phosphate + 657 GDP + 16 tRNA(Val), cytoplasmic + 29 tRNA(Ile), cytoplasmic + 29 tRNA(Leu), cytoplasmic + 7 tRNA(Trp), cytoplasmic + 9 tRNA(Met), cytoplasmic + 3 tRNA(Cys), cytoplasmic + 12 tRNA(His), cytoplasmic + 10 tRNA(Tyr), cytoplasmic + 16 tRNA(Ala), cytoplasmic + 18 tRNA(Asn), cytoplasmic + 12 tRNA(Gln), cytoplasmic + 15 tRNA(Gly), cytoplasmic + 29 tRNA(Lys), cytoplasmic + 15 tRNA(Phe), cytoplasmic + 15 tRNA(Pro), cytoplasmic + 26 tRNA(Ser), cytoplasmic + 17 tRNA(Thr), cytoplasmic + 18 tRNA(Asp), cytoplasmic + KLMA 10163 peptide + 10 s_1583 + 22 s_1591  (cytoplasm)

2166. r_KLMA_10169_peptide_translation
   615 ATP + 1230 H2O + 615 GTP + 24 Val-tRNA(Val) + 30 Ile-tRNA(Ile) + 38 Leu-tRNA(Leu) + 5 Trp-tRNA(Trp) + 8 Met-tRNA(Met) + 4 Cys-tRNA(Cys) + 7 His-tRNA(His) + 13 Tyr-tRNA(Tyr) + 14 Ala-tRNA(Ala) + 16 Asn-tRNA(Asn) + 13 Gln-tRNA(Gln) + 17 Gly-tRNA(Gly) + 8 Lys-tRNA(Lys) + 21 Phe-tRNA(Phe) + 14 Pro-tRNA(Pro) + 33 Ser-tRNA(Ser) + 11 Thr-tRNA(Thr) + 12 Asp-tRNA(Asp) + 9 s_0428 + 10 s_0748 → 1230 H+ + 615 ADP + 1230 phosphate + 615 GDP + 24 tRNA(Val), cytoplasmic + 30 tRNA(Ile), cytoplasmic + 38 tRNA(Leu), cytoplasmic + 5 tRNA(Trp), cytoplasmic + 8 tRNA(Met), cytoplasmic + 4 tRNA(Cys), cytoplasmic + 7 tRNA(His), cytoplasmic + 13 tRNA(Tyr), cytoplasmic + 14 tRNA(Ala), cytoplasmic + 16 tRNA(Asn), cytoplasmic + 13 tRNA(Gln), cytoplasmic + 17 tRNA(Gly), cytoplasmic + 8 tRNA(Lys), cytoplasmic + 21 tRNA(Phe), cytoplasmic + 14 tRNA(Pro), cytoplasmic + 33 tRNA(Ser), cytoplasmic + 11 tRNA(Thr), cytoplasmic + 12 tRNA(Asp), cytoplasmic + KLMA 10169 peptide + 9 s_1583 + 10 s_1591  (cytoplasm)

2167. KLMA_10169 signal peptide recognition
   KLMA 10169 peptide → KLMA 10169 translocate 1  (cytoplasm)

2168. KLMA_10169 signal peptide recognition
   KLMA 10169 translocate 1 → KLMA 10169 translocate 2  (cytoplasm)

2169. Biding of KLMA_10169-SRPC-SRC to the translocator SEC61C SRCPC and SRC dissociation
   2 H2O + 2 GTP + KLMA 10169 translocate 2 → H+ + 2 phosphate + 2 GDP + KLMA 10169 translocate 3  (cytoplasm)

2170. Biding of KLMA_10169-SRPC-SRC to the translocator SEC61C alternative SRCPC and SRC dissociation
   2 H2O + 2 GTP + KLMA 10169 translocate 2 → H+ + 2 phosphate + 2 GDP + KLMA 10169 translocate 3  (cytoplasm)

2171. r_KLMA_10176_peptide_translation
   989 ATP + 1978 H2O + 989 GTP + 30 Val-tRNA(Val) + 40 Ile-tRNA(Ile) + 39 Leu-tRNA(Leu) + 2 Trp-tRNA(Trp) + 11 Met-tRNA(Met) + 6 Cys-tRNA(Cys) + 15 His-tRNA(His) + 12 Tyr-tRNA(Tyr) + 35 Ala-tRNA(Ala) + 19 Asn-tRNA(Asn) + 34 Gln-tRNA(Gln) + 29 Gly-tRNA(Gly) + 34 Lys-tRNA(Lys) + 13 Phe-tRNA(Phe) + 29 Pro-tRNA(Pro) + 43 Ser-tRNA(Ser) + 25 Thr-tRNA(Thr) + 31 Asp-tRNA(Asp) + 19 s_0428 + 28 s_0748 → 1978 H+ + 989 ADP + 1978 phosphate + 989 GDP + 30 tRNA(Val), cytoplasmic + 40 tRNA(Ile), cytoplasmic + 39 tRNA(Leu), cytoplasmic + 2 tRNA(Trp), cytoplasmic + 11 tRNA(Met), cytoplasmic + 6 tRNA(Cys), cytoplasmic + 15 tRNA(His), cytoplasmic + 12 tRNA(Tyr), cytoplasmic + 35 tRNA(Ala), cytoplasmic + 19 tRNA(Asn), cytoplasmic + 34 tRNA(Gln), cytoplasmic + 29 tRNA(Gly), cytoplasmic + 34 tRNA(Lys), cytoplasmic + 13 tRNA(Phe), cytoplasmic + 29 tRNA(Pro), cytoplasmic + 43 tRNA(Ser), cytoplasmic + 25 tRNA(Thr), cytoplasmic + 31 tRNA(Asp), cytoplasmic + KLMA 10176 peptide + 19 s_1583 + 28 s_1591  (cytoplasm)

2172. KLMA_10176 folding into c
   KLMA 10176 peptide → KLMA 10176 folding  (cytoplasm)

2173. r_0057_4_complex_formation
   KLMA 10176 folding → r 0057 4 complex  (cytoplasm)

2174. KLMA_10176 Misfolding
   KLMA 10176 folding → KLMA 10176 misfolding  (cytoplasm)

2175. KLMA_10176 Misfolding
   KLMA 10176 misfolding → KLMA 10176 subunit  (cytoplasm)

2176. r_KLMA_10176_subunit_degradation
   640 ATP + 640 H2O + KLMA 10176 subunit → 640 H+ + 640 ADP + 640 phosphate + 29 L-glycine + 43 L-serine + 28 L-glutamate + 34 L-glutamine + 31 L-aspartate + 35 L-alanine + 19 L-asparagine + 19 L-arginine + 25 L-threonine + 6 L-cysteine + 2 L-tryptophan + 11 L-methionine + 39 L-leucine + 30 L-valine + 40 L-isoleucine + 34 L-lysine + 29 L-proline + 15 L-histidine + 13 L-phenylalanine + 12 L-tyrosine  (cytoplasm)

2177. r_KLMA_10179_peptide_translation
   779 ATP + 1558 H2O + 779 GTP + 31 Val-tRNA(Val) + 30 Ile-tRNA(Ile) + 31 Leu-tRNA(Leu) + 5 Trp-tRNA(Trp) + 8 Met-tRNA(Met) + 9 Cys-tRNA(Cys) + 9 His-tRNA(His) + 10 Tyr-tRNA(Tyr) + 35 Ala-tRNA(Ala) + 21 Asn-tRNA(Asn) + 11 Gln-tRNA(Gln) + 30 Gly-tRNA(Gly) + 31 Lys-tRNA(Lys) + 14 Phe-tRNA(Phe) + 16 Pro-tRNA(Pro) + 21 Ser-tRNA(Ser) + 19 Thr-tRNA(Thr) + 17 Asp-tRNA(Asp) + 11 s_0428 + 30 s_0748 → 1558 H+ + 779 ADP + 1558 phosphate + 779 GDP + 31 tRNA(Val), cytoplasmic + 30 tRNA(Ile), cytoplasmic + 31 tRNA(Leu), cytoplasmic + 5 tRNA(Trp), cytoplasmic + 8 tRNA(Met), cytoplasmic + 9 tRNA(Cys), cytoplasmic + 9 tRNA(His), cytoplasmic + 10 tRNA(Tyr), cytoplasmic + 35 tRNA(Ala), cytoplasmic + 21 tRNA(Asn), cytoplasmic + 11 tRNA(Gln), cytoplasmic + 30 tRNA(Gly), cytoplasmic + 31 tRNA(Lys), cytoplasmic + 14 tRNA(Phe), cytoplasmic + 16 tRNA(Pro), cytoplasmic + 21 tRNA(Ser), cytoplasmic + 19 tRNA(Thr), cytoplasmic + 17 tRNA(Asp), cytoplasmic + KLMA 10179 peptide + 11 s_1583 + 30 s_1591  (cytoplasm)

2178. KLMA_10179 folding into c
   KLMA 10179 peptide → KLMA 10179 folding  (cytoplasm)

2179. r_0355_complex_formation
   KLMA 10179 folding → r 0355 complex  (cytoplasm)

2180. KLMA_10179 Misfolding
   KLMA 10179 folding → KLMA 10179 misfolding  (cytoplasm)

2181. KLMA_10179 Misfolding
   KLMA 10179 misfolding → KLMA 10179 subunit  (cytoplasm)

2182. r_KLMA_10179_subunit_degradation
   504 ATP + 504 H2O + KLMA 10179 subunit → 504 H+ + 504 ADP + 504 phosphate + 30 L-glycine + 21 L-serine + 30 L-glutamate + 11 L-glutamine + 17 L-aspartate + 35 L-alanine + 21 L-asparagine + 11 L-arginine + 19 L-threonine + 9 L-cysteine + 5 L-tryptophan + 8 L-methionine + 31 L-leucine + 31 L-valine + 30 L-isoleucine + 31 L-lysine + 16 L-proline + 9 L-histidine + 14 L-phenylalanine + 10 L-tyrosine  (cytoplasm)

2183. r_KLMA_10180_peptide_translation
   843 ATP + 1686 H2O + 843 GTP + 34 Val-tRNA(Val) + 21 Ile-tRNA(Ile) + 41 Leu-tRNA(Leu) + 4 Trp-tRNA(Trp) + 7 Met-tRNA(Met) + 6 Cys-tRNA(Cys) + 4 His-tRNA(His) + 18 Tyr-tRNA(Tyr) + 38 Ala-tRNA(Ala) + 15 Asn-tRNA(Asn) + 17 Gln-tRNA(Gln) + 28 Gly-tRNA(Gly) + 28 Lys-tRNA(Lys) + 17 Phe-tRNA(Phe) + 20 Pro-tRNA(Pro) + 20 Ser-tRNA(Ser) + 26 Thr-tRNA(Thr) + 29 Asp-tRNA(Asp) + 19 s_0428 + 29 s_0748 → 1686 H+ + 843 ADP + 1686 phosphate + 843 GDP + 34 tRNA(Val), cytoplasmic + 21 tRNA(Ile), cytoplasmic + 41 tRNA(Leu), cytoplasmic + 4 tRNA(Trp), cytoplasmic + 7 tRNA(Met), cytoplasmic + 6 tRNA(Cys), cytoplasmic + 4 tRNA(His), cytoplasmic + 18 tRNA(Tyr), cytoplasmic + 38 tRNA(Ala), cytoplasmic + 15 tRNA(Asn), cytoplasmic + 17 tRNA(Gln), cytoplasmic + 28 tRNA(Gly), cytoplasmic + 28 tRNA(Lys), cytoplasmic + 17 tRNA(Phe), cytoplasmic + 20 tRNA(Pro), cytoplasmic + 20 tRNA(Ser), cytoplasmic + 26 tRNA(Thr), cytoplasmic + 29 tRNA(Asp), cytoplasmic + KLMA 10180 peptide + 19 s_1583 + 29 s_1591  (cytoplasm)

2184. KLMA_10180 folding into c
   KLMA 10180 peptide → KLMA 10180 folding  (cytoplasm)

2185. r_0606_complex_formation
   KLMA 10180 folding → r 0606 complex  (cytoplasm)

2186. KLMA_10180 Misfolding
   KLMA 10180 folding → KLMA 10180 misfolding  (cytoplasm)

2187. KLMA_10180 Misfolding
   KLMA 10180 misfolding → KLMA 10180 subunit  (cytoplasm)

2188. r_KLMA_10180_subunit_degradation
   546 ATP + 546 H2O + KLMA 10180 subunit → 546 H+ + 546 ADP + 546 phosphate + 28 L-glycine + 20 L-serine + 29 L-glutamate + 17 L-glutamine + 29 L-aspartate + 38 L-alanine + 15 L-asparagine + 19 L-arginine + 26 L-threonine + 6 L-cysteine + 4 L-tryptophan + 7 L-methionine + 41 L-leucine + 34 L-valine + 21 L-isoleucine + 28 L-lysine + 20 L-proline + 4 L-histidine + 17 L-phenylalanine + 18 L-tyrosine  (cytoplasm)

2189. r_KLMA_10182_peptide_translation
   577 ATP + 1154 H2O + 577 GTP + 21 Val-tRNA(Val) + 14 Ile-tRNA(Ile) + 29 Leu-tRNA(Leu) + 3 Trp-tRNA(Trp) + 7 Met-tRNA(Met) + Cys-tRNA(Cys) + 10 His-tRNA(His) + 12 Tyr-tRNA(Tyr) + 8 Ala-tRNA(Ala) + 14 Asn-tRNA(Asn) + 11 Gln-tRNA(Gln) + 22 Gly-tRNA(Gly) + 27 Lys-tRNA(Lys) + 10 Phe-tRNA(Phe) + 14 Pro-tRNA(Pro) + 15 Ser-tRNA(Ser) + 7 Thr-tRNA(Thr) + 17 Asp-tRNA(Asp) + 14 s_0428 + 32 s_0748 → 1154 H+ + 577 ADP + 1154 phosphate + 577 GDP + 21 tRNA(Val), cytoplasmic + 14 tRNA(Ile), cytoplasmic + 29 tRNA(Leu), cytoplasmic + 3 tRNA(Trp), cytoplasmic + 7 tRNA(Met), cytoplasmic + tRNA(Cys), cytoplasmic + 10 tRNA(His), cytoplasmic + 12 tRNA(Tyr), cytoplasmic + 8 tRNA(Ala), cytoplasmic + 14 tRNA(Asn), cytoplasmic + 11 tRNA(Gln), cytoplasmic + 22 tRNA(Gly), cytoplasmic + 27 tRNA(Lys), cytoplasmic + 10 tRNA(Phe), cytoplasmic + 14 tRNA(Pro), cytoplasmic + 15 tRNA(Ser), cytoplasmic + 7 tRNA(Thr), cytoplasmic + 17 tRNA(Asp), cytoplasmic + KLMA 10182 peptide + 14 s_1583 + 32 s_1591  (cytoplasm)

2190. KLMA_10182 folding into c
   KLMA 10182 peptide → KLMA 10182 folding  (cytoplasm)

2191. r_0024_3_fwd_complex_formation
   KLMA 10182 folding → r 0024 3 fwd complex  (cytoplasm)

2192. r_0024_3_rvs_complex_formation
   KLMA 10182 folding → r 0024 3 rvs complex  (cytoplasm)

2193. KLMA_10182 Misfolding
   KLMA 10182 folding → KLMA 10182 misfolding  (cytoplasm)

2194. KLMA_10182 Misfolding
   KLMA 10182 misfolding → KLMA 10182 subunit  (cytoplasm)

2195. r_KLMA_10182_subunit_degradation
   373 ATP + 373 H2O + KLMA 10182 subunit → 373 H+ + 373 ADP + 373 phosphate + 22 L-glycine + 15 L-serine + 32 L-glutamate + 11 L-glutamine + 17 L-aspartate + 8 L-alanine + 14 L-asparagine + 14 L-arginine + 7 L-threonine + L-cysteine + 3 L-tryptophan + 7 L-methionine + 29 L-leucine + 21 L-valine + 14 L-isoleucine + 27 L-lysine + 14 L-proline + 10 L-histidine + 10 L-phenylalanine + 12 L-tyrosine  (cytoplasm)

2196. r_KLMA_10186_peptide_translation
   1399 ATP + 2798 H2O + 1399 GTP + 41 Val-tRNA(Val) + 38 Ile-tRNA(Ile) + 60 Leu-tRNA(Leu) + 10 Trp-tRNA(Trp) + 21 Met-tRNA(Met) + 13 Cys-tRNA(Cys) + 13 His-tRNA(His) + 25 Tyr-tRNA(Tyr) + 31 Ala-tRNA(Ala) + 38 Asn-tRNA(Asn) + 38 Gln-tRNA(Gln) + 29 Gly-tRNA(Gly) + 36 Lys-tRNA(Lys) + 38 Phe-tRNA(Phe) + 33 Pro-tRNA(Pro) + 61 Ser-tRNA(Ser) + 49 Thr-tRNA(Thr) + 45 Asp-tRNA(Asp) + 39 s_0428 + 41 s_0748 → 2798 H+ + 1399 ADP + 2798 phosphate + 1399 GDP + 41 tRNA(Val), cytoplasmic + 38 tRNA(Ile), cytoplasmic + 60 tRNA(Leu), cytoplasmic + 10 tRNA(Trp), cytoplasmic + 21 tRNA(Met), cytoplasmic + 13 tRNA(Cys), cytoplasmic + 13 tRNA(His), cytoplasmic + 25 tRNA(Tyr), cytoplasmic + 31 tRNA(Ala), cytoplasmic + 38 tRNA(Asn), cytoplasmic + 38 tRNA(Gln), cytoplasmic + 29 tRNA(Gly), cytoplasmic + 36 tRNA(Lys), cytoplasmic + 38 tRNA(Phe), cytoplasmic + 33 tRNA(Pro), cytoplasmic + 61 tRNA(Ser), cytoplasmic + 49 tRNA(Thr), cytoplasmic + 45 tRNA(Asp), cytoplasmic + KLMA 10186 peptide + 39 s_1583 + 41 s_1591  (cytoplasm)

2197. KLMA_10186 folding into c
   KLMA 10186 peptide → KLMA 10186 folding  (cytoplasm)

2198. r_1138_2_complex_formation
   KLMA 10186 folding → r 1138 2 complex  (cytoplasm)

2199. r_1139_2_complex_formation
   KLMA 10186 folding → r 1139 2 complex  (cytoplasm)

2200. KLMA_10186 Misfolding
   KLMA 10186 folding → KLMA 10186 misfolding  (cytoplasm)

2201. KLMA_10186 Misfolding
   KLMA 10186 misfolding → KLMA 10186 subunit  (cytoplasm)

2202. r_KLMA_10186_subunit_degradation
   907 ATP + 907 H2O + KLMA 10186 subunit → 907 H+ + 907 ADP + 907 phosphate + 29 L-glycine + 61 L-serine + 41 L-glutamate + 38 L-glutamine + 45 L-aspartate + 31 L-alanine + 38 L-asparagine + 39 L-arginine + 49 L-threonine + 13 L-cysteine + 10 L-tryptophan + 21 L-methionine + 60 L-leucine + 41 L-valine + 38 L-isoleucine + 36 L-lysine + 33 L-proline + 13 L-histidine + 38 L-phenylalanine + 25 L-tyrosine  (cytoplasm)

2203. r_KLMA_10189_peptide_translation
   613 ATP + 1226 H2O + 613 GTP + 17 Val-tRNA(Val) + 23 Ile-tRNA(Ile) + 30 Leu-tRNA(Leu) + 5 Trp-tRNA(Trp) + 4 Met-tRNA(Met) + 2 Cys-tRNA(Cys) + 4 His-tRNA(His) + 9 Tyr-tRNA(Tyr) + 16 Ala-tRNA(Ala) + 10 Asn-tRNA(Asn) + 15 Gln-tRNA(Gln) + 20 Gly-tRNA(Gly) + 28 Lys-tRNA(Lys) + 14 Phe-tRNA(Phe) + 13 Pro-tRNA(Pro) + 18 Ser-tRNA(Ser) + 18 Thr-tRNA(Thr) + 19 Asp-tRNA(Asp) + 12 s_0428 + 29 s_0748 → 1226 H+ + 613 ADP + 1226 phosphate + 613 GDP + 17 tRNA(Val), cytoplasmic + 23 tRNA(Ile), cytoplasmic + 30 tRNA(Leu), cytoplasmic + 5 tRNA(Trp), cytoplasmic + 4 tRNA(Met), cytoplasmic + 2 tRNA(Cys), cytoplasmic + 4 tRNA(His), cytoplasmic + 9 tRNA(Tyr), cytoplasmic + 16 tRNA(Ala), cytoplasmic + 10 tRNA(Asn), cytoplasmic + 15 tRNA(Gln), cytoplasmic + 20 tRNA(Gly), cytoplasmic + 28 tRNA(Lys), cytoplasmic + 14 tRNA(Phe), cytoplasmic + 13 tRNA(Pro), cytoplasmic + 18 tRNA(Ser), cytoplasmic + 18 tRNA(Thr), cytoplasmic + 19 tRNA(Asp), cytoplasmic + KLMA 10189 peptide + 12 s_1583 + 29 s_1591  (cytoplasm)

2204. KLMA_10189 folding into c
   KLMA 10189 peptide → KLMA 10189 folding  (cytoplasm)

2205. r_0513_complex_formation
   KLMA 10189 folding → r 0513 complex  (cytoplasm)

2206. KLMA_10189 Misfolding
   KLMA 10189 folding → KLMA 10189 misfolding  (cytoplasm)

2207. KLMA_10189 Misfolding
   KLMA 10189 misfolding → KLMA 10189 subunit  (cytoplasm)

2208. r_KLMA_10189_subunit_degradation
   396 ATP + 396 H2O + KLMA 10189 subunit → 396 H+ + 396 ADP + 396 phosphate + 20 L-glycine + 18 L-serine + 29 L-glutamate + 15 L-glutamine + 19 L-aspartate + 16 L-alanine + 10 L-asparagine + 12 L-arginine + 18 L-threonine + 2 L-cysteine + 5 L-tryptophan + 4 L-methionine + 30 L-leucine + 17 L-valine + 23 L-isoleucine + 28 L-lysine + 13 L-proline + 4 L-histidine + 14 L-phenylalanine + 9 L-tyrosine  (cytoplasm)

2209. r_KLMA_10192_peptide_translation
   1067 ATP + 2134 H2O + 1067 GTP + 36 Val-tRNA(Val) + 38 Ile-tRNA(Ile) + 51 Leu-tRNA(Leu) + 7 Trp-tRNA(Trp) + 12 Met-tRNA(Met) + 9 Cys-tRNA(Cys) + 19 His-tRNA(His) + 20 Tyr-tRNA(Tyr) + 42 Ala-tRNA(Ala) + 25 Asn-tRNA(Asn) + 13 Gln-tRNA(Gln) + 43 Gly-tRNA(Gly) + 33 Lys-tRNA(Lys) + 18 Phe-tRNA(Phe) + 28 Pro-tRNA(Pro) + 33 Ser-tRNA(Ser) + 26 Thr-tRNA(Thr) + 31 Asp-tRNA(Asp) + 14 s_0428 + 35 s_0748 → 2134 H+ + 1067 ADP + 2134 phosphate + 1067 GDP + 36 tRNA(Val), cytoplasmic + 38 tRNA(Ile), cytoplasmic + 51 tRNA(Leu), cytoplasmic + 7 tRNA(Trp), cytoplasmic + 12 tRNA(Met), cytoplasmic + 9 tRNA(Cys), cytoplasmic + 19 tRNA(His), cytoplasmic + 20 tRNA(Tyr), cytoplasmic + 42 tRNA(Ala), cytoplasmic + 25 tRNA(Asn), cytoplasmic + 13 tRNA(Gln), cytoplasmic + 43 tRNA(Gly), cytoplasmic + 33 tRNA(Lys), cytoplasmic + 18 tRNA(Phe), cytoplasmic + 28 tRNA(Pro), cytoplasmic + 33 tRNA(Ser), cytoplasmic + 26 tRNA(Thr), cytoplasmic + 31 tRNA(Asp), cytoplasmic + KLMA 10192 peptide + 14 s_1583 + 35 s_1591  (cytoplasm)

2210. KLMA_10192 folding into c
   KLMA 10192 peptide → KLMA 10192 folding  (cytoplasm)

2211. r_0497_fwd_complex_formation
   KLMA 10192 folding → r 0497 fwd complex  (cytoplasm)

2212. r_0497_rvs_complex_formation
   KLMA 10192 folding → r 0497 rvs complex  (cytoplasm)

2213. KLMA_10192 Misfolding
   KLMA 10192 folding → KLMA 10192 misfolding  (cytoplasm)

2214. KLMA_10192 Misfolding
   KLMA 10192 misfolding → KLMA 10192 subunit  (cytoplasm)

2215. r_KLMA_10192_subunit_degradation
   691 ATP + 691 H2O + KLMA 10192 subunit → 691 H+ + 691 ADP + 691 phosphate + 43 L-glycine + 33 L-serine + 35 L-glutamate + 13 L-glutamine + 31 L-aspartate + 42 L-alanine + 25 L-asparagine + 14 L-arginine + 26 L-threonine + 9 L-cysteine + 7 L-tryptophan + 12 L-methionine + 51 L-leucine + 36 L-valine + 38 L-isoleucine + 33 L-lysine + 28 L-proline + 19 L-histidine + 18 L-phenylalanine + 20 L-tyrosine  (cytoplasm)

2216. r_KLMA_10196_peptide_translation
   691 ATP + 1382 H2O + 691 GTP + 22 Val-tRNA(Val) + 21 Ile-tRNA(Ile) + 42 Leu-tRNA(Leu) + 7 Trp-tRNA(Trp) + 7 Met-tRNA(Met) + 9 His-tRNA(His) + 19 Tyr-tRNA(Tyr) + 19 Ala-tRNA(Ala) + 20 Asn-tRNA(Asn) + 10 Gln-tRNA(Gln) + 13 Gly-tRNA(Gly) + 32 Lys-tRNA(Lys) + 28 Phe-tRNA(Phe) + 10 Pro-tRNA(Pro) + 23 Ser-tRNA(Ser) + 21 Thr-tRNA(Thr) + 12 Asp-tRNA(Asp) + 15 s_0428 + 15 s_0748 → 1382 H+ + 691 ADP + 1382 phosphate + 691 GDP + 22 tRNA(Val), cytoplasmic + 21 tRNA(Ile), cytoplasmic + 42 tRNA(Leu), cytoplasmic + 7 tRNA(Trp), cytoplasmic + 7 tRNA(Met), cytoplasmic + 9 tRNA(His), cytoplasmic + 19 tRNA(Tyr), cytoplasmic + 19 tRNA(Ala), cytoplasmic + 20 tRNA(Asn), cytoplasmic + 10 tRNA(Gln), cytoplasmic + 13 tRNA(Gly), cytoplasmic + 32 tRNA(Lys), cytoplasmic + 28 tRNA(Phe), cytoplasmic + 10 tRNA(Pro), cytoplasmic + 23 tRNA(Ser), cytoplasmic + 21 tRNA(Thr), cytoplasmic + 12 tRNA(Asp), cytoplasmic + KLMA 10196 peptide + 15 s_1583 + 15 s_1591  (cytoplasm)

2217. KLMA_10196_Post_translation_PSTA_sec_RAC_complex
   KLMA 10196 peptide → KLMA 10196 translocate 1  (cytoplasm)

2218. KLMA_10196_Post_translation_PSTA_sec_Ssa1_Ydj1_Snl1_complex
   ATP + H2O + KLMA 10196 translocate 1 → H+ + ADP + phosphate + KLMA 10196 translocate 2  (cytoplasm)

2219. KLMA_10196_Post_translation_PSTA_sec_SEC61SEC63C_complex
   KLMA 10196 translocate 2 → KLMA 10196 translocate 3  (cytoplasm)

2220. r_KLMA_10216_peptide_translation
   1115 ATP + 2230 H2O + 1115 GTP + 25 Val-tRNA(Val) + 21 Ile-tRNA(Ile) + 34 Leu-tRNA(Leu) + 8 Trp-tRNA(Trp) + 6 Met-tRNA(Met) + 12 Cys-tRNA(Cys) + 2 His-tRNA(His) + 16 Tyr-tRNA(Tyr) + 49 Ala-tRNA(Ala) + 26 Asn-tRNA(Asn) + 27 Gln-tRNA(Gln) + 33 Gly-tRNA(Gly) + 28 Lys-tRNA(Lys) + 29 Phe-tRNA(Phe) + 23 Pro-tRNA(Pro) + 84 Ser-tRNA(Ser) + 77 Thr-tRNA(Thr) + 36 Asp-tRNA(Asp) + 4 s_0428 + 17 s_0748 → 2230 H+ + 1115 ADP + 2230 phosphate + 1115 GDP + 25 tRNA(Val), cytoplasmic + 21 tRNA(Ile), cytoplasmic + 34 tRNA(Leu), cytoplasmic + 8 tRNA(Trp), cytoplasmic + 6 tRNA(Met), cytoplasmic + 12 tRNA(Cys), cytoplasmic + 2 tRNA(His), cytoplasmic + 16 tRNA(Tyr), cytoplasmic + 49 tRNA(Ala), cytoplasmic + 26 tRNA(Asn), cytoplasmic + 27 tRNA(Gln), cytoplasmic + 33 tRNA(Gly), cytoplasmic + 28 tRNA(Lys), cytoplasmic + 29 tRNA(Phe), cytoplasmic + 23 tRNA(Pro), cytoplasmic + 84 tRNA(Ser), cytoplasmic + 77 tRNA(Thr), cytoplasmic + 36 tRNA(Asp), cytoplasmic + KLMA 10216 peptide + 4 s_1583 + 17 s_1591  (cytoplasm)

2221. KLMA_10216 signal peptide recognition
   KLMA 10216 peptide → KLMA 10216 translocate 1  (cytoplasm)

2222. KLMA_10216 signal peptide recognition
   KLMA 10216 translocate 1 → KLMA 10216 translocate 2  (cytoplasm)

2223. Biding of KLMA_10216-SRPC-SRC to the translocator SEC61C SRCPC and SRC dissociation
   2 H2O + 2 GTP + KLMA 10216 translocate 2 → H+ + 2 phosphate + 2 GDP + KLMA 10216 translocate 3  (cytoplasm)

2224. Biding of KLMA_10216-SRPC-SRC to the translocator SEC61C alternative SRCPC and SRC dissociation
   2 H2O + 2 GTP + KLMA 10216 translocate 2 → H+ + 2 phosphate + 2 GDP + KLMA 10216 translocate 3  (cytoplasm)

2225. r_KLMA_10220_peptide_translation
   787 ATP + 1574 H2O + 787 GTP + 29 Val-tRNA(Val) + 22 Ile-tRNA(Ile) + 41 Leu-tRNA(Leu) + 3 Trp-tRNA(Trp) + 6 Met-tRNA(Met) + 2 Cys-tRNA(Cys) + 8 His-tRNA(His) + 14 Tyr-tRNA(Tyr) + 34 Ala-tRNA(Ala) + 18 Asn-tRNA(Asn) + 14 Gln-tRNA(Gln) + 28 Gly-tRNA(Gly) + 35 Lys-tRNA(Lys) + 16 Phe-tRNA(Phe) + 17 Pro-tRNA(Pro) + 27 Ser-tRNA(Ser) + 23 Thr-tRNA(Thr) + 21 Asp-tRNA(Asp) + 9 s_0428 + 26 s_0748 → 1574 H+ + 787 ADP + 1574 phosphate + 787 GDP + 29 tRNA(Val), cytoplasmic + 22 tRNA(Ile), cytoplasmic + 41 tRNA(Leu), cytoplasmic + 3 tRNA(Trp), cytoplasmic + 6 tRNA(Met), cytoplasmic + 2 tRNA(Cys), cytoplasmic + 8 tRNA(His), cytoplasmic + 14 tRNA(Tyr), cytoplasmic + 34 tRNA(Ala), cytoplasmic + 18 tRNA(Asn), cytoplasmic + 14 tRNA(Gln), cytoplasmic + 28 tRNA(Gly), cytoplasmic + 35 tRNA(Lys), cytoplasmic + 16 tRNA(Phe), cytoplasmic + 17 tRNA(Pro), cytoplasmic + 27 tRNA(Ser), cytoplasmic + 23 tRNA(Thr), cytoplasmic + 21 tRNA(Asp), cytoplasmic + KLMA 10220 peptide + 9 s_1583 + 26 s_1591  (cytoplasm)

2226. KLMA_10220 folding into c
   KLMA 10220 peptide → KLMA 10220 folding  (cytoplasm)

2227. r_0638_complex_formation
   KLMA 10220 folding → r 0638 complex  (cytoplasm)

2228. KLMA_10220 Misfolding
   KLMA 10220 folding → KLMA 10220 misfolding  (cytoplasm)

2229. KLMA_10220 Misfolding
   KLMA 10220 misfolding → KLMA 10220 subunit  (cytoplasm)

2230. r_KLMA_10220_subunit_degradation
   509 ATP + 509 H2O + KLMA 10220 subunit → 509 H+ + 509 ADP + 509 phosphate + 28 L-glycine + 27 L-serine + 26 L-glutamate + 14 L-glutamine + 21 L-aspartate + 34 L-alanine + 18 L-asparagine + 9 L-arginine + 23 L-threonine + 2 L-cysteine + 3 L-tryptophan + 6 L-methionine + 41 L-leucine + 29 L-valine + 22 L-isoleucine + 35 L-lysine + 17 L-proline + 8 L-histidine + 16 L-phenylalanine + 14 L-tyrosine  (cytoplasm)

2231. r_KLMA_10222_peptide_translation
   1087 ATP + 2174 H2O + 1087 GTP + 41 Val-tRNA(Val) + 36 Ile-tRNA(Ile) + 60 Leu-tRNA(Leu) + 3 Trp-tRNA(Trp) + 13 Met-tRNA(Met) + 4 Cys-tRNA(Cys) + 9 His-tRNA(His) + 19 Tyr-tRNA(Tyr) + 35 Ala-tRNA(Ala) + 17 Asn-tRNA(Asn) + 27 Gln-tRNA(Gln) + 35 Gly-tRNA(Gly) + 52 Lys-tRNA(Lys) + 20 Phe-tRNA(Phe) + 23 Pro-tRNA(Pro) + 33 Ser-tRNA(Ser) + 22 Thr-tRNA(Thr) + 39 Asp-tRNA(Asp) + 22 s_0428 + 33 s_0748 → 2174 H+ + 1087 ADP + 2174 phosphate + 1087 GDP + 41 tRNA(Val), cytoplasmic + 36 tRNA(Ile), cytoplasmic + 60 tRNA(Leu), cytoplasmic + 3 tRNA(Trp), cytoplasmic + 13 tRNA(Met), cytoplasmic + 4 tRNA(Cys), cytoplasmic + 9 tRNA(His), cytoplasmic + 19 tRNA(Tyr), cytoplasmic + 35 tRNA(Ala), cytoplasmic + 17 tRNA(Asn), cytoplasmic + 27 tRNA(Gln), cytoplasmic + 35 tRNA(Gly), cytoplasmic + 52 tRNA(Lys), cytoplasmic + 20 tRNA(Phe), cytoplasmic + 23 tRNA(Pro), cytoplasmic + 33 tRNA(Ser), cytoplasmic + 22 tRNA(Thr), cytoplasmic + 39 tRNA(Asp), cytoplasmic + KLMA 10222 peptide + 22 s_1583 + 33 s_1591  (cytoplasm)

2232. r_KLMA_10231_peptide_translation
   1211 ATP + 2422 H2O + 1211 GTP + 42 Val-tRNA(Val) + 41 Ile-tRNA(Ile) + 62 Leu-tRNA(Leu) + 13 Trp-tRNA(Trp) + 17 Met-tRNA(Met) + 3 Cys-tRNA(Cys) + 16 His-tRNA(His) + 22 Tyr-tRNA(Tyr) + 40 Ala-tRNA(Ala) + 28 Asn-tRNA(Asn) + 17 Gln-tRNA(Gln) + 49 Gly-tRNA(Gly) + 32 Lys-tRNA(Lys) + 21 Phe-tRNA(Phe) + 32 Pro-tRNA(Pro) + 52 Ser-tRNA(Ser) + 30 Thr-tRNA(Thr) + 31 Asp-tRNA(Asp) + 21 s_0428 + 36 s_0748 → 2422 H+ + 1211 ADP + 2422 phosphate + 1211 GDP + 42 tRNA(Val), cytoplasmic + 41 tRNA(Ile), cytoplasmic + 62 tRNA(Leu), cytoplasmic + 13 tRNA(Trp), cytoplasmic + 17 tRNA(Met), cytoplasmic + 3 tRNA(Cys), cytoplasmic + 16 tRNA(His), cytoplasmic + 22 tRNA(Tyr), cytoplasmic + 40 tRNA(Ala), cytoplasmic + 28 tRNA(Asn), cytoplasmic + 17 tRNA(Gln), cytoplasmic + 49 tRNA(Gly), cytoplasmic + 32 tRNA(Lys), cytoplasmic + 21 tRNA(Phe), cytoplasmic + 32 tRNA(Pro), cytoplasmic + 52 tRNA(Ser), cytoplasmic + 30 tRNA(Thr), cytoplasmic + 31 tRNA(Asp), cytoplasmic + KLMA 10231 peptide + 21 s_1583 + 36 s_1591  (cytoplasm)

2233. KLMA_10231 signal peptide recognition
   KLMA 10231 peptide → KLMA 10231 translocate 1  (cytoplasm)

2234. KLMA_10231 signal peptide recognition
   KLMA 10231 translocate 1 → KLMA 10231 translocate 2  (cytoplasm)

2235. Biding of KLMA_10231-SRPC-SRC to the translocator SEC61C SRCPC and SRC dissociation
   2 H2O + 2 GTP + KLMA 10231 translocate 2 → H+ + 2 phosphate + 2 GDP + KLMA 10231 translocate 3  (cytoplasm)

2236. Biding of KLMA_10231-SRPC-SRC to the translocator SEC61C alternative SRCPC and SRC dissociation
   2 H2O + 2 GTP + KLMA 10231 translocate 2 → H+ + 2 phosphate + 2 GDP + KLMA 10231 translocate 3  (cytoplasm)